Lysine biosynthesis in Gardnerella vaginalis
Subsystem of 2702.166 (emmamglass/bacterialvaginosis_interactions), a genome-scale metabolic model of Gardnerella vaginalis. It holds 3 reactions and 6 genes.
The model file names no subsystems; reactions are grouped by the subsystem or pathway that their identifiers have in BiGG, VMH, KEGG or MetaCyc, so a group may be only a fragment of its pathway.
Gene identifiers with a prefix, such as sgo:SGO_0459, appear to be sequence matches in KEGG and can belong to other species.

1. N-Succinyl-LL-2,6-diaminoheptanedioate amidohydrolase, EC 3.5.1.18
   N-Succinyl-L-2,6-diaminopimelate + H2O ⇌ LL-2,6-Diaminopimelate + Succinate  (cytosol)
   Genes: sgo:SGO_0459

2. Udp-N-Acetylmuramoyl-L-Alanyl-D-Glutamate:(L)-Meso-2,6-Diaminoheptanedioate Gamma-Ligase (Adp-Forming), EC 6.3.2.13
   meso-2,6-Diaminopimelate + UDP-N-acetylmuramoyl-L-alanyl-D-glutamate + ATP → UDP-N-acetylmuramoyl-L-alanyl-D-gamma-glutamyl-meso-2-6-diaminopimelate + ADP + Phosphate + H+  (cytosol)
   Genes: pacd:EGX94_09825 or blo:BL1356 or smur:BWP33_05770

3. UDP-N-acetylmuramoyl-L-alanyl-D-glutamyl-meso-2,6-diaminopimeloyl-D-alanyl-D-alanine synthetase, EC 6.3.2.10, 6.3.2.15
   ATP + Ala-Ala + UDP-N-acetylmuramoyl-L-alanyl-D-gamma-glutamyl-meso-2-6-diaminopimelate ⇌ ADP + Phosphate + H+ + UDP-N-acetylmuramoyl-L-alanyl-D-glutamyl-6-carboxy-L-lysyl-D-alanyl- D-alanine  (cytosol)
   Genes: slac:SKTS_14590 or gvh:HMPREF9231_1087